Transport, Inner Membrane in Vibrio genomosp F6 str FF 238 (part 2 of 2)
Subsystem of EMBL GEMs Vibrio genomosp F6 str FF 238, a genome-scale metabolic model of Vibrio genomosp F6 str FF 238. It holds 192 reactions and 107 genes.
The model file names no subsystems; reactions are grouped by the subsystem or pathway that their identifiers have in BiGG, VMH, KEGG or MetaCyc, so a group may be only a fragment of its pathway.

- L-alanine-L-glutamate [periplasm] + H+ [periplasm] → L-alanine-L-glutamate [cytosol] + H+ [cytosol]. L-alanyl-L-glutamate transport in via proton symport (periplasm), encoded by WP_017052940.1 or WP_017053267.1.
- ATP [cytosol] + H2O [cytosol] + L-Leucine [periplasm] → ADP [cytosol] + H+ [cytosol] + L-Leucine [cytosol] + Phosphate [cytosol]. L-leucine transport via ABC system (periplasm), encoded by WP_017053327.1 and WP_017053328.1 and WP_017053329.1 and WP_017053330.1.
- H+ [periplasm] + L-Leucine [periplasm] ⇌ H+ [cytosol] + L-Leucine [cytosol]. L-leucine reversible transport via proton symport (periplasm), encoded by WP_017051033.1.
- H+ [periplasm] + L-Lactate [periplasm] ⇌ H+ [cytosol] + L-Lactate [cytosol]. L-lactate reversible transport via proton symport (periplasm), encoded by WP_017052689.1 or WP_017054360.1.
- 3 H+ [periplasm] + L-Malate [periplasm] → 3 H+ [cytosol] + L-Malate [cytosol]. Malate transport via proton symport (3 H) (periplasm), encoded by WP_017052442.1 or WP_017053360.1.
- ATP [cytosol] + H2O [cytosol] + Maltose [periplasm] → ADP [cytosol] + H+ [cytosol] + Maltose [cytosol] + Phosphate [cytosol]. Maltose transport via ABC system (periplasm) (EC 3.6.3.19), encoded by WP_017051652.1 and WP_017051653.1 and WP_017051654.1 and WP_017051655.1.
- ATP [cytosol] + H2O [cytosol] + Maltohexaose [periplasm] → ADP [cytosol] + H+ [cytosol] + Maltohexaose [cytosol] + Phosphate [cytosol]. Maltohexaose transport via ABC system (periplasm), encoded by WP_017051652.1 and WP_017051653.1 and WP_017051654.1 and WP_017051655.1.
- ATP [cytosol] + H2O [cytosol] + Maltopentaose [periplasm] → ADP [cytosol] + H+ [cytosol] + Maltopentaose [cytosol] + Phosphate [cytosol]. Maltopentaose transport via ABC system (periplasm), encoded by WP_017051652.1 and WP_017051653.1 and WP_017051654.1 and WP_017051655.1.
- ATP [cytosol] + H2O [cytosol] + Maltotriose [periplasm] → ADP [cytosol] + H+ [cytosol] + Maltotriose [cytosol] + Phosphate [cytosol]. Maltotriose transport via ABC system (periplasm) (EC 3.6.3), encoded by WP_017051652.1 and WP_017051653.1 and WP_017051654.1 and WP_017051655.1.
- ATP [cytosol] + H2O [cytosol] + Maltotetraose [periplasm] → ADP [cytosol] + H+ [cytosol] + Maltotetraose [cytosol] + Phosphate [cytosol]. Maltotetraose transport via ABC system (periplasm) (EC 3.6.3), encoded by WP_017051652.1 and WP_017051653.1 and WP_017051654.1 and WP_017051655.1.
- Melibiose [cytosol] + H+ [periplasm] → H+ [cytosol] + Melibiose [periplasm]. Melibiose transport in via antiport (periplasm), encoded by WP_017053725.1.
- Methanol [periplasm] ⇌ Methanol [cytosol]. Methanol reversible transport via diffusion (periplasm), spontaneous (no gene).
- ATP [cytosol] + H2O [cytosol] + L-Methionine [periplasm] → ADP [cytosol] + H+ [cytosol] + L-Methionine [cytosol] + Phosphate [cytosol]. L-methionine transport via ABC system (periplasm), encoded by (WP_017053010.1 and WP_017053011.1) or (WP_017053009.1 and WP_017053010.1 and WP_017053011.1) or (WP_017053327.1 and WP_017053328.1 and WP_017053329.1 and WP_017053330.1).
- Nitrogen [periplasm] ⇌ Nitrogen [cytosol]. Nitrogen exchange, diffusion (periplasm), no gene assigned.
- Nicotinate [periplasm] → Nicotinate [cytosol]. Nicotinic acid uptake (periplasm), no gene assigned.
- Potassium [cytosol] + Ammonium [periplasm] → Ammonium [cytosol] + Potassium [periplasm]. Ammonium transport out via K+ antiport (periplasm), encoded by WP_017051552.1.
- NMN [periplasm] → NMN [cytosol]. NMN permease (periplasm), no gene assigned.
- ATP [cytosol] + H2O [cytosol] + 1,2-didodecanoyl-sn-glycerol 3-phosphate [cytosol] → ADP [cytosol] + H+ [cytosol] + Phosphate [cytosol] + 1,2-didodecanoyl-sn-glycerol 3-phosphate [periplasm]. Phosphatidate transport via ABC system (n-C12:0, periplasm), encoded by WP_017052387.1 or WP_017054280.1.
- ATP [cytosol] + H2O [cytosol] + 1,2-ditetradecanoyl-sn-glycerol 3-phosphate [cytosol] → ADP [cytosol] + H+ [cytosol] + Phosphate [cytosol] + 1,2-ditetradecanoyl-sn-glycerol 3-phosphate [periplasm]. Phosphatidate transport via ABC system (n-C14:0, periplasm), encoded by WP_017052387.1 or WP_017054280.1.
- ATP [cytosol] + H2O [cytosol] + 1,2-ditetradec-7-enoyl-sn-glycerol 3-phosphate [cytosol] → ADP [cytosol] + H+ [cytosol] + Phosphate [cytosol] + 1,2-ditetradec-7-enoyl-sn-glycerol 3-phosphate [periplasm]. Phosphatidate transport via ABC system (n-C14:1, periplasm), encoded by WP_017052387.1 or WP_017054280.1.
- ATP [cytosol] + H2O [cytosol] + 1,2-dihexadecanoyl-sn-glycerol 3-phosphate [cytosol] → ADP [cytosol] + H+ [cytosol] + Phosphate [cytosol] + 1,2-dihexadecanoyl-sn-glycerol 3-phosphate [periplasm]. Phosphatidate transport via ABC system (n-C16:0, periplasm), encoded by WP_017052387.1 or WP_017054280.1.
- ATP [cytosol] + H2O [cytosol] + 1,2-dihexadec-9-enoyl-sn-glycerol 3-phosphate [cytosol] → ADP [cytosol] + H+ [cytosol] + Phosphate [cytosol] + 1,2-dihexadec-9-enoyl-sn-glycerol 3-phosphate [periplasm]. Phosphatidate transport via ABC system (n-C16:1, periplasm), encoded by WP_017052387.1 or WP_017054280.1.
- ATP [cytosol] + H2O [cytosol] + 1,2-dioctadecanoyl-sn-glycerol 3-phosphate [cytosol] → ADP [cytosol] + H+ [cytosol] + Phosphate [cytosol] + 1,2-dioctadecanoyl-sn-glycerol 3-phosphate [periplasm]. Phosphatidate transport via ABC system (n-C18:0, periplasm), encoded by WP_017052387.1 or WP_017054280.1.
- ATP [cytosol] + H2O [cytosol] + 1,2-dioctadec-11-enoyl-sn-glycerol 3-phosphate [cytosol] → ADP [cytosol] + H+ [cytosol] + Phosphate [cytosol] + 1,2-dioctadec-11-enoyl-sn-glycerol 3-phosphate [periplasm]. Phosphatidate transport via ABC system (n-C18:1, periplasm), encoded by WP_017052387.1 or WP_017054280.1.
- ATP [cytosol] + H2O [cytosol] + Phosphatidylethanolamine (didodecanoyl, n-C12:0) [cytosol] → ADP [cytosol] + H+ [cytosol] + Phosphate [cytosol] + Phosphatidylethanolamine (didodecanoyl, n-C12:0) [periplasm]. Phosphatidylethanolamine transport via ABC system (n-C12:0, periplasm), encoded by WP_017052387.1 or WP_017054280.1.
- ATP [cytosol] + H2O [cytosol] + Phosphatidylethanolamine (ditetradecanoyl, n-C14:0) [cytosol] → ADP [cytosol] + H+ [cytosol] + Phosphate [cytosol] + Phosphatidylethanolamine (ditetradecanoyl, n-C14:0) [periplasm]. Phosphatidylethanolamine transport via ABC system (n-C14:0, periplasm), encoded by WP_017052387.1 or WP_017054280.1.
- ATP [cytosol] + H2O [cytosol] + Phosphatidylethanolamine (ditetradec-7-enoyl, n-C14:1) [cytosol] → ADP [cytosol] + H+ [cytosol] + Phosphate [cytosol] + Phosphatidylethanolamine (ditetradec-7-enoyl, n-C14:1) [periplasm]. Phosphatidylethanolamine transport via ABC system (n-C14:1, periplasm), encoded by WP_017052387.1 or WP_017054280.1.
- ATP [cytosol] + H2O [cytosol] + Phosphatidylethanolamine (dihexadecanoyl, n-C16:0) [cytosol] → ADP [cytosol] + H+ [cytosol] + Phosphate [cytosol] + Phosphatidylethanolamine (dihexadecanoyl, n-C16:0) [periplasm]. Phosphatidylethanolamine transport via ABC system (n-C16:0, periplasm), encoded by WP_017052387.1 or WP_017054280.1.
- ATP [cytosol] + H2O [cytosol] + Phosphatidylethanolamine (dihexadec-9enoyl, n-C16:1) [cytosol] → ADP [cytosol] + H+ [cytosol] + Phosphate [cytosol] + Phosphatidylethanolamine (dihexadec-9enoyl, n-C16:1) [periplasm]. Phosphatidylethanolamine transport via ABC system (n-C16:1, periplasm), encoded by WP_017052387.1 or WP_017054280.1.
- ATP [cytosol] + H2O [cytosol] + Phosphatidylethanolamine (dioctadecanoyl, n-C18:0) [cytosol] → ADP [cytosol] + H+ [cytosol] + Phosphate [cytosol] + Phosphatidylethanolamine (dioctadecanoyl, n-C18:0) [periplasm]. Phosphatidylethanolamine transport via ABC system (n-C18:0, periplasm), encoded by WP_017052387.1 or WP_017054280.1.
- ATP [cytosol] + H2O [cytosol] + Phosphatidylethanolamine (dioctadec-11-enoyl, n-C18:1) [cytosol] → ADP [cytosol] + H+ [cytosol] + Phosphate [cytosol] + Phosphatidylethanolamine (dioctadec-11-enoyl, n-C18:1) [periplasm]. Phosphatidylethanolamine transport via ABC system (n-C18:1, periplasm), encoded by WP_017052387.1 or WP_017054280.1.
- ATP [cytosol] + H2O [cytosol] + Phosphatidylglycerol (didodecanoyl, n-C12:0) [cytosol] → ADP [cytosol] + H+ [cytosol] + Phosphate [cytosol] + Phosphatidylglycerol (didodecanoyl, n-C12:0) [periplasm]. Phosphatidylglycerol transport via ABC system (n-C12:0, periplasm), encoded by WP_017052387.1 or WP_017054280.1.
- ATP [cytosol] + H2O [cytosol] + Phosphatidylglycerol (ditetradecanoyl, n-C14:0) [cytosol] → ADP [cytosol] + H+ [cytosol] + Phosphate [cytosol] + Phosphatidylglycerol (ditetradecanoyl, n-C14:0) [periplasm]. Phosphatidylglycerol transport via ABC system (n-C14:0, periplasm), encoded by WP_017052387.1 or WP_017054280.1.
- ATP [cytosol] + H2O [cytosol] + Phosphatidylglycerol (ditetradec-7-enoyl, n-C14:1) [cytosol] → ADP [cytosol] + H+ [cytosol] + Phosphate [cytosol] + Phosphatidylglycerol (ditetradec-7-enoyl, n-C14:1) [periplasm]. Phosphatidylglycerol transport via ABC system (n-C14:1, periplasm), encoded by WP_017052387.1 or WP_017054280.1.
- ATP [cytosol] + H2O [cytosol] + Phosphatidylglycerol (dihexadecanoyl, n-C16:0) [cytosol] → ADP [cytosol] + H+ [cytosol] + Phosphate [cytosol] + Phosphatidylglycerol (dihexadecanoyl, n-C16:0) [periplasm]. Phosphatidylglycerol transport via ABC system (n-C16:0, periplasm), encoded by WP_017052387.1 or WP_017054280.1.
- ATP [cytosol] + H2O [cytosol] + Phosphatidylglycerol (dihexadec-9-enoyl, n-C16:1) [cytosol] → ADP [cytosol] + H+ [cytosol] + Phosphate [cytosol] + Phosphatidylglycerol (dihexadec-9-enoyl, n-C16:1) [periplasm]. Phosphatidylglycerol transport via ABC system (n-C16:1, periplasm), encoded by WP_017052387.1 or WP_017054280.1.
- ATP [cytosol] + H2O [cytosol] + Phosphatidylglycerol (dioctadecanoyl, n-C18:0) [cytosol] → ADP [cytosol] + H+ [cytosol] + Phosphate [cytosol] + Phosphatidylglycerol (dioctadecanoyl, n-C18:0) [periplasm]. Phosphatidylglycerol transport via ABC system (n-C18:0, periplasm), encoded by WP_017052387.1 or WP_017054280.1.
- ATP [cytosol] + H2O [cytosol] + Phosphatidylglycerol (dioctadec-11-enoyl, n-C18:1) [cytosol] → ADP [cytosol] + H+ [cytosol] + Phosphate [cytosol] + Phosphatidylglycerol (dioctadec-11-enoyl, n-C18:1) [periplasm]. Phosphatidylglycerol transport via ABC system (n-C18:1, periplasm), encoded by WP_017052387.1 or WP_017054280.1.
- ATP [cytosol] + H2O [cytosol] + Phosphatidylglycerophosphate (didodecanoyl, n-C12:0) [cytosol] → ADP [cytosol] + H+ [cytosol] + Phosphate [cytosol] + Phosphatidylglycerophosphate (didodecanoyl, n-C12:0) [periplasm]. Phosphatidylglycerophosphate transport via ABC system (n-C12:0, periplasm), encoded by WP_017052387.1 or WP_017054280.1.
- ATP [cytosol] + H2O [cytosol] + Phosphatidylglycerophosphate (ditetradecanoyl, n-C14:0) [cytosol] → ADP [cytosol] + H+ [cytosol] + Phosphate [cytosol] + Phosphatidylglycerophosphate (ditetradecanoyl, n-C14:0) [periplasm]. Phosphatidylglycerophosphate transport via ABC system (n-C14:0, periplasm), encoded by WP_017052387.1 or WP_017054280.1.
- ATP [cytosol] + H2O [cytosol] + Phosphatidylglycerophosphate (ditetradec-7-enoyl, n-C14:1) [cytosol] → ADP [cytosol] + H+ [cytosol] + Phosphate [cytosol] + Phosphatidylglycerophosphate (ditetradec-7-enoyl, n-C14:1) [periplasm]. Phosphatidylglycerophosphate transport via ABC system (n-C14:1, periplasm), encoded by WP_017052387.1 or WP_017054280.1.
- ATP [cytosol] + H2O [cytosol] + Phosphatidylglycerophosphate (dihexadecanoyl, n-C16:0) [cytosol] → ADP [cytosol] + H+ [cytosol] + Phosphate [cytosol] + Phosphatidylglycerophosphate (dihexadecanoyl, n-C16:0) [periplasm]. Phosphatidylglycerophosphate transport via ABC system (n-C16:0, periplasm), encoded by WP_017052387.1 or WP_017054280.1.
- ATP [cytosol] + H2O [cytosol] + Phosphatidylglycerophosphate (dihexadec-9-enoyl, n-C16:1) [cytosol] → ADP [cytosol] + H+ [cytosol] + Phosphate [cytosol] + Phosphatidylglycerophosphate (dihexadec-9-enoyl, n-C16:1) [periplasm]. Phosphatidylglycerophosphate transport via ABC system (n-C16:1, periplasm), encoded by WP_017052387.1 or WP_017054280.1.
- ATP [cytosol] + H2O [cytosol] + Phosphatidylglycerophosphate (dioctadecanoyl, n-C18:0) [cytosol] → ADP [cytosol] + H+ [cytosol] + Phosphate [cytosol] + Phosphatidylglycerophosphate (dioctadecanoyl, n-C18:0) [periplasm]. Phosphatidylglycerophosphate transport via ABC system (n-C18:0, periplasm), encoded by WP_017052387.1 or WP_017054280.1.
- ATP [cytosol] + H2O [cytosol] + Phosphatidylglycerophosphate (dioctadec-11-enoyl, n-C18:1) [cytosol] → ADP [cytosol] + H+ [cytosol] + Phosphate [cytosol] + Phosphatidylglycerophosphate (dioctadec-11-enoyl, n-C18:1) [periplasm]. Phosphatidylglycerophosphate transport via ABC system (n-C18:1, periplasm), encoded by WP_017052387.1 or WP_017054280.1.
- H+ [periplasm] + L-Phenylalanine [periplasm] ⇌ H+ [cytosol] + L-Phenylalanine [cytosol]. L-phenylalanine reversible transport via proton symport (periplasm), encoded by WP_017054621.1.
- Propanal [cytosol] ⇌ Propanal [periplasm]. Propanal transport via channel (periplasm), no gene assigned.
- H+ [periplasm] + Propionate (n-C3:0) [periplasm] → H+ [cytosol] + Propionate (n-C3:0) [cytosol]. H+/Propionate symporter (periplasm), encoded by WP_017053206.1.
- Sodium [periplasm] + Propionate (n-C3:0) [periplasm] → Sodium [cytosol] + Propionate (n-C3:0) [cytosol]. Na+/Propionate symporter (periplasm), encoded by WP_017053206.1 or WP_029203349.1.
- H+ [periplasm] + Phenylpropanoate [periplasm] ⇌ H+ [cytosol] + Phenylpropanoate [cytosol]. 3-phenylpropionate transport via proton symport, reversible (periplasm), encoded by WP_017053204.1.
- ATP [cytosol] + H2O [cytosol] + L-Proline [periplasm] → ADP [cytosol] + H+ [cytosol] + Phosphate [cytosol] + L-Proline [cytosol]. L-proline transport via ABC system (periplasm), encoded by (WP_017052815.1 and WP_017052816.1 and WP_017052817.1) or (WP_017053327.1 and WP_017053328.1 and WP_017053329.1 and WP_017053330.1).
- ATP [cytosol] + H2O [cytosol] + L-Prolinylglycine [periplasm] → ADP [cytosol] + H+ [cytosol] + Phosphate [cytosol] + L-Prolinylglycine [cytosol]. L-Prolinylglycine (Pro-Gly) transport via ABC system (periplasm), encoded by (WP_017051854.1 and WP_017051855.1 and WP_017052087.1 and WP_017054732.1 and WP_029203576.1) or (WP_017051854.1 and WP_017052034.1 and WP_017052087.1 and WP_017054732.1 and WP_029203576.1).
- Sodium [periplasm] + L-Proline [periplasm] → Sodium [cytosol] + L-Proline [cytosol]. Na+/Proline-L symporter (periplasm), encoded by WP_029203349.1.
- ATP [cytosol] + H2O [cytosol] + Putrescine [periplasm] → ADP [cytosol] + H+ [cytosol] + Phosphate [cytosol] + Putrescine [cytosol]. Putrescine transport via ABC system (periplasm) (EC 3.6.3.31), encoded by WP_017052005.1 or (WP_017051546.1 and WP_017051547.1 and WP_017051548.1 and WP_017051550.1).
- Pyridoxine [periplasm] → Pyridoxine [cytosol]. Pyridoxine import, no gene assigned.
- Sodium [periplasm] + Pyruvate [periplasm] → Sodium [cytosol] + Pyruvate [cytosol]. Pyruvate transport via sodium symport, encoded by WP_017053206.1.
- ATP [cytosol] + H2O [cytosol] + D-Ribose [periplasm] → ADP [cytosol] + H+ [cytosol] + Phosphate [cytosol] + D-Ribose [cytosol]. D-ribose transport via ABC system (periplasm) (EC 3.6.3.17), encoded by WP_017053411.1 and WP_017053412.1 and WP_017053413.1 and WP_029203455.1.
- ATP [cytosol] + H2O [cytosol] + Salmochelin-S4 [cytosol] → ADP [cytosol] + H+ [cytosol] + Phosphate [cytosol] + Salmochelin-S4 [periplasm]. Salmochelin S4 transport via ABC system periplasm, encoded by WP_017053863.1.
- Phosphoenolpyruvate [cytosol] + Salicin [periplasm] → Pyruvate [cytosol] + Salicin 6-phosphate [cytosol]. Salicin transport via PEPPyr  periplasm, no gene assigned.
- H+ [periplasm] + L-Serine [periplasm] ⇌ H+ [cytosol] + L-Serine [cytosol]. L-serine reversible transport via proton symport (periplasm), encoded by WP_017053935.1.
- Sodium [periplasm] + L-Serine [periplasm] → Sodium [cytosol] + L-Serine [cytosol]. L-serine via sodium symport (periplasm), encoded by WP_017052239.1.
- ATP [cytosol] + H2O [cytosol] + Spermidine [periplasm] → ADP [cytosol] + H+ [cytosol] + Phosphate [cytosol] + Spermidine [cytosol]. Spermidine transport via ABC system (periplasm) (EC 3.6.3.31), encoded by WP_017051546.1 and WP_017051547.1 and WP_017051548.1 and WP_017051550.1.
- 3 H+ [periplasm] + D-tartrate [periplasm] → 3 H+ [cytosol] + D-tartrate [cytosol]. D-tartrate transport via proton symport (3 H) (periplasm), encoded by WP_017052442.1.
- ATP [cytosol] + H2O [cytosol] + Taurine [periplasm] → ADP [cytosol] + H+ [cytosol] + Phosphate [cytosol] + Taurine [cytosol]. Taurine transport via ABC system (periplasm) (EC 3.6.3.36), no gene assigned.
- ATP [cytosol] + H2O [cytosol] + Thiamin [periplasm] → ADP [cytosol] + H+ [cytosol] + Phosphate [cytosol] + Thiamin [cytosol]. Thiamine transport via ABC system (periplasm), encoded by WP_017051475.1 and WP_017051476.1 and WP_017051477.1.
- Phosphoenolpyruvate [cytosol] + Trehalose [periplasm] → Pyruvate [cytosol] + Alpha,alpha'-Trehalose 6-phosphate [cytosol]. Trehalose transport via PEP:Pyr PTS (periplasm) (EC 2.7.1.69), encoded by (WP_017053014.1 and WP_017053290.1 and WP_017053292.1) or (WP_017053014.1 and WP_017053290.1 and WP_017053291.1 and WP_017053292.1).
- H+ [periplasm] + L-Tryptophan [periplasm] ⇌ H+ [cytosol] + L-Tryptophan [cytosol]. L-tryptophan reversible transport via proton symport (periplasm), encoded by WP_017054621.1.
- H+ [periplasm] + L-Tyrosine [periplasm] ⇌ H+ [cytosol] + L-Tyrosine [cytosol]. L-tyrosine reversible transport via proton symport (periplasm), encoded by WP_017053127.1 or WP_017054621.1.
- Urea [periplasm] ⇌ Urea [cytosol]. Urea transport via facilitate diffusion (periplasm), encoded by WP_017051886.1.
- H+ [periplasm] + Uridine [periplasm] ⇌ H+ [cytosol] + Uridine [cytosol]. Uridine transport in via proton symport (periplasm), no gene assigned.
- ATP [cytosol] + H2O [cytosol] + L-Valine [periplasm] → ADP [cytosol] + H+ [cytosol] + Phosphate [cytosol] + L-Valine [cytosol]. L-valine transport via ABC system (periplasm), encoded by WP_017053327.1 and WP_017053328.1 and WP_017053329.1 and WP_017053330.1.
- H+ [periplasm] + L-Valine [periplasm] ⇌ H+ [cytosol] + L-Valine [cytosol]. L-valine reversible transport via proton symport (periplasm), encoded by WP_017051033.1.
- H+ [periplasm] + Xanthine [periplasm] → H+ [cytosol] + Xanthine [cytosol]. Xanthine transport in via proton symport (periplasm), encoded by WP_017052046.1.
- L-Arabinose [periplasm] + H+ [periplasm] ⇌ L-Arabinose [cytosol] + H+ [cytosol]. L-arabinose transport via proton symport (periplasm), no gene assigned.
- L-Arabinose [cytosol] + H+ [periplasm] → H+ [cytosol] + L-Arabinose [periplasm]. L-arabinose transport via proton antiport (periplasm), encoded by WP_017053725.1.
- ATP [cytosol] + H2O [cytosol] + L-Arginine [periplasm] → ADP [cytosol] + L-Arginine [cytosol] + H+ [cytosol] + Phosphate [cytosol]. L-arginine transport via ABC system (periplasm) (EC 3.6.3.21), encoded by (WP_017051924.1 and WP_017051925.1 and WP_017051926.1 and WP_017051927.1) or (WP_017053327.1 and WP_017053328.1 and WP_017053329.1 and WP_017053330.1).
- Agmatine [cytosol] + L-Arginine [periplasm] ⇌ L-Arginine [cytosol] + Agmatine [periplasm]. Arginine/agmatine antiport (periplasm), encoded by WP_017054589.1.
- Ornithine [cytosol] + L-Arginine [periplasm] ⇌ L-Arginine [cytosol] + Ornithine [periplasm]. Arginine/ornithine antiporter (periplasm), encoded by WP_029203438.1.
- L-Arginine [cytosol] + H+ [periplasm] → H+ [cytosol] + L-Arginine [periplasm]. L-arginine transport out via proton antiport (cytoplasm to periplasm), encoded by WP_029203571.1.
- ATP [cytosol] + H2O [cytosol] + Ornithine [periplasm] → ADP [cytosol] + H+ [cytosol] + Ornithine [cytosol] + Phosphate [cytosol]. Ornithine transport via ABC system (periplasm) (EC 3.6.3.21), encoded by WP_017051924.1 and WP_017051925.1 and WP_017051926.1 and WP_017051927.1.
- H+ [periplasm] + D Arabinose [periplasm] → H+ [cytosol] + D Arabinose [cytosol]. D-arabinose transport via proton symport (periplasm), encoded by WP_017051828.1.
- H+ [periplasm] + D Arabinose [cytosol] → H+ [cytosol] + D Arabinose [periplasm]. D-arabinose transport via proton antiport (periplasm), encoded by WP_017053725.1 or WP_084654822.1.
- Formate [periplasm] + H+ [periplasm] → Formate [cytosol] + H+ [cytosol]. Formate transport via proton symport (uptake only, periplasm), encoded by WP_017054719.1.
- Formate [cytosol] → Formate [periplasm]. Formate transport via diffusion (cytoplasm to periplasm), encoded by WP_017054719.1.
- Formate [cytosol] + Oxalate [periplasm] ⇌ Oxalate [cytosol] + Formate [periplasm]. Oxalate:Formate antiporter (periplasm), encoded by WP_017053581.1.
- Lactose [cytosol] + H+ [periplasm] → H+ [cytosol] + Lactose [periplasm]. Lactose transport via proton aniport (periplasm), encoded by WP_017053725.1.
- H+ [periplasm] + Lactose [periplasm] ⇌ H+ [cytosol] + Lactose [cytosol]. Lactose transport via proton symport (periplasm), no gene assigned.
- ATP [cytosol] + H2O [cytosol] + L-Lysine [periplasm] → ADP [cytosol] + H+ [cytosol] + L-Lysine [cytosol] + Phosphate [cytosol]. L-lysine transport via ABC system (periplasm) (EC 3.6.3.21), encoded by WP_017051924.1 and WP_017051925.1 and WP_017051926.1 and WP_017051927.1.
- L-Lysine [cytosol] + H+ [periplasm] → H+ [cytosol] + L-Lysine [periplasm]. L-lysine transport out via proton antiport (cytoplasm to periplasm), encoded by WP_017052720.1 or WP_029203571.1.
- L-Threonine [cytosol] + H+ [periplasm] → H+ [cytosol] + L-Threonine [periplasm]. L-threonine efflux transport via proton antiport (periplasm), encoded by WP_017051677.1.
- Sodium [periplasm] + L-Threonine [periplasm] → Sodium [cytosol] + L-Threonine [cytosol]. L-threonine  via sodium symport (periplasm), encoded by WP_017052239.1.